A KEGG organism pathway
Organism: Saccharolobus islandicus Y.N.15.51 (Prokaryotes > Archaea > Thermoproteota > Saccharolobus)
The steps and any description are KEGG's general ones. This genome's genes are matched to them by orthology.

Reactions
  Succinate + Quinone => Fumarate + Hydroquinone. Quinone + Succinate <=> Hydroquinone + Fumarate (R02164, EC 1.3.5.1). Catalysed by succinate dehydrogenase flavoprotein subunit: YN1551_2759; succinate dehydrogenase iron-sulfur subunit: YN1551_2760; succinate dehydrogenase cytochrome b subunit: YN1551_2761; succinate dehydrogenase subunit D: YN1551_2762.
  Ubiquinone + NADH + H+ => Ubiquinol + NAD+. Ubiquinone + NADH + H+ + 4 H+ <=> Ubiquinol + NAD+ + 4 H+ (R11945, EC 7.1.1.2). Catalysed by NADH-quinone oxidoreductase subunit A: YN1551_1029; NADH-quinone oxidoreductase subunit B: YN1551_1360; NADH-quinone oxidoreductase subunit C: YN1551_1030; NADH-quinone oxidoreductase subunit D: YN1551_1031; NADH-quinone oxidoreductase subunit H: YN1551_1032; NADH-quinone oxidoreductase subunit I: YN1551_1033; NADH-quinone oxidoreductase subunit J: YN1551_1034; NADH-quinone oxidoreductase subunit K: YN1551_1035; NADH-quinone oxidoreductase subunit N: YN1551_1037; NADH-quinone oxidoreductase subunit L/M: YN1551_1036.

Other genes on the map
  YN1551_1352: protoheme IX farnesyltransferase [K02257; EC 2.5.1.141]
  YN1551_0377: cytochrome c oxidase subunit II [K02826; EC 7.1.1.5]
  YN1551_3020: quinol oxidase (SoxABC), cytochrome b subunit, C-terminal part (SoxC) [K24007]
  YN1551_3019: Cytochrome b/b6 domain protein [K24008]
  YN1551_3018: cytochrome c oxidase subunit I [K24009; EC 7.1.1.4]
  YN1551_3017: cytochrome c oxidase subunit II [K24010; EC 7.1.1.4]
  YN1551_0381: Cytochrome-c oxidase [K24011; EC 7.1.1.4]
  YN1551_1266: ATP synthase, A subunit [K02117; EC 7.1.2.2, 7.2.2.1]
  YN1551_1267: ATP synthase, B subunit [K02118]
  YN1551_1268: V-type ATPase, D subunit [K02120]
  YN1551_1265: H+transporting two-sector ATPase E subunit [K02121]
  YN1551_1264: Vacuolar H+transporting two-sector ATPase F subunit [K02122]
  YN1551_1263: V-type ATPase 116 kDa subunit [K02123]
  YN1551_1270: H+transporting two-sector ATPase C subunit [K02124]
  YN1551_1995: ATPase, P-type (transporting), HAD superfamily, subfamily IC [K01535; EC 7.1.2.1]
  YN1551_2789: Inorganic diphosphatase [K01507; EC 3.6.1.1]

Name of this pathway: Oxidative phosphorylation - Saccharolobus islandicus Y.N.15.51
KEGG pathway sin00190
Class: Metabolism > Energy metabolism

Modules complete in this genome
  Succinate dehydrogenase, prokaryotes (M00149)
